poly(ribitol phosphate) wall teichoic acid biosynthesis I (B. subtilis) in an organism or community that the file does not name
Subsystem of Borkfalkia_sp904373255_corn_gapFilled_adapted (ParkinsonLab/Chicken_microbiome), a genome-scale metabolic model of an organism or community that the file does not name. It holds 4 reactions and 18 genes.

1. ATP phosphohydrolase (protein-secreting), EC 7.6.2.2, 3.6.3.44
   H2O + ATP => H+ + ADP + Phosphate  (cytosol)
   Genes: (k141_106_1074_2471 or k141_217_11432_12361 or k141_217_6722_8656 or k141_400_4904_3444) and (k141_221_2078_1359 or k141_255_27098_25500 or k141_286_693_2339 or k141_360_2289_535 or k141_404_6555_4795 or k141_408_17567_16614 or k141_431_4709_3063 or k141_440_2299_3156 or k141_468_878_2614) and (k141_255_25123_23654 or k141_404_4699_2921 or k141_431_3007_1268) and k141_400_2481_1108 and k141_436_2557_1415

2. Teichoic acid (unsubstituted) export, EC 7.5.2.4, 3.6.3.40
   Prenol-45n teichoic acid + Peptidoglycan polymer (n-1 subunits) <=> H+ + Undecaprenylphosphate + glycerol teichoic acid (n=45), linked, unsubstituted  (cytosol)
   Genes: k141_221_2078_1359

3. Teichoic acid (glucose substituted) export, EC 7.5.2.4, 3.6.3.40
   Peptidoglycan polymer (n-1 subunits) + Prenol-45n teichoic acid-glucose substituted <=> H+ + Undecaprenylphosphate + glycerol teichoic acid (n=45), linked, glucose substituted  (cytosol)
   Genes: k141_221_2078_1359

4. Teichoic acid (D-alanine substituted) export, EC 7.5.2.4, 3.6.3.40
   Peptidoglycan polymer (n-1 subunits) + Prenol-45n teichoic acid-alanine substituted <=> H+ + Undecaprenylphosphate + glycerol teichoic acid (n=45), linked, D-ala substituted  (cytosol)
   Genes: k141_221_2078_1359

Genes: k141_106_1074_2471, k141_217_11432_12361, k141_217_6722_8656, k141_400_4904_3444, k141_221_2078_1359, k141_255_27098_25500, k141_286_693_2339, k141_360_2289_535, k141_404_6555_4795, k141_408_17567_16614, k141_431_4709_3063, k141_440_2299_3156, k141_468_878_2614, k141_255_25123_23654, k141_404_4699_2921, k141_431_3007_1268, k141_400_2481_1108, k141_436_2557_1415